Lactobacillus rhamnosus strain Lrh25 (Tjmoutinho/Lactobacillus): Streptomycin biosynthesis
Organism: Lacticaseibacillus rhamnosus
8 reactions and 9 genes.
The model file names no subsystems; reactions are grouped by the subsystem or pathway that their identifiers have in BiGG, VMH, KEGG or MetaCyc, so a group may be only a fragment of its pathway.

1. dTTP:alpha-D-glucose-1-phosphate thymidylyltransferase, EC 2.7.7.24
   Glucose-1-phosphate + TTP <=> PPi + dTDPglucose  (cytosol)
   Genes: 47715_._160_._peg_._922

2. dTDPglucose 4,6-hydro-lyase, EC 4.2.1.46
   dTDPglucose => H2O + dTDP-4-oxo-6-deoxy-D-glucose  (cytosol)
   Genes: 47715_._160_._peg_._924

3. dTDP-4-dehydro-6-deoxy-D-glucose 3,5-epimerase, EC 5.1.3.13
   dTDP-4-oxo-6-deoxy-D-glucose <=> dTDP-4-oxo-L-rhamnose  (cytosol)
   Genes: 47715_._160_._peg_._806 or 47715_._160_._peg_._923

4. dTDP-6-deoxy-L-mannose:NADP+ 4-oxidoreductase, EC 1.1.1.133
   NADP + dTDP-rhamnose <=> NADPH + H+ + dTDP-4-oxo-L-rhamnose  (cytosol)
   Genes: 47715_._160_._peg_._925 or 47715_._160_._peg_._925

5. 1D-myo-Inositol 3-phosphate phosphohydrolase, EC 3.1.3.25
   H2O + Inositol 3-phosphate => Phosphate + L-Inositol  (cytosol)
   Genes: 47715_._160_._peg_._2533

6. myo-Inositol:NAD+ 2-oxidoreductase, EC 1.1.1.18
   NAD + L-Inositol <=> NADH + H+ + 2-Inosose  (cytosol)
   Genes: 47715_._160_._peg_._517

7. ATP:streptomycin 6-phosphotransferase, EC 2.7.1.72
   ATP + Streptomycin <=> ADP + Streptomycin 6-phosphate  (cytosol)
   Genes: 47715_._160_._peg_._2042

8. ATP:D-glucose 6-phosphotransferase, EC 2.7.1.1, 2.7.1.2
   ATP + D-Glucose <=> ADP + H+ + D-glucose-6-phosphate  (cytosol)
   Genes: 47715_._160_._peg_._583

Genes: 47715_._160_._peg_._806, 47715_._160_._peg_._923, 47715_._160_._peg_._924, 47715_._160_._peg_._517, 47715_._160_._peg_._922, 47715_._160_._peg_._2533, 47715_._160_._peg_._2042, 47715_._160_._peg_._583, 47715_._160_._peg_._925